One subsystem of Agrobacterium tumefaciens str. C58 SEED model (ModelSEED/ProjectNotebooks), a genome-scale metabolic model of Agrobacterium fabrum str. C58: 8 reactions and 10 genes.

1. L-Histidinol:NAD+ oxidoreductase, EC 1.1.1.23
   NAD + L-Histidinol ⇌ NADH + H+ + L-Histidinal  (cytosol)
   Genes: peg.1451

2. L-Histidinal:NAD+ oxidoreductase, EC 1.1.1.23
   H2O + NAD + L-Histidinal ⇌ NADH + 2 H+ + L-Histidine  (cytosol)
   Genes: peg.1451

3. 5-Amino-2-oxopentanoate:2-oxoglutarate aminotransferase, EC 2.6.1.9
   2-Oxoglutarate + L-histidinol-phosphate ⇌ L-Glutamate + imidazole acetol-phosphate  (cytosol)
   Genes: peg.1601 or peg.4184

4. 1-(5-Phospho-D-ribosyl)-ATP:pyrophosphate phosphoribosyl-transferase, EC 2.4.2.17
   ATP + PRPP → PPi + Phosphoribosyl-ATP  (cytosol)
   Genes: peg.1042 and peg.1043

5. Phosphoribosyl-ATP pyrophosphohydrolase, EC 3.6.1.31
   H2O + Phosphoribosyl-ATP → PPi + Phosphoribosyl-AMP  (cytosol)
   Genes: peg.112 and peg.648

6. 1-(5-phospho-D-ribosyl)-AMP 1,6-hydrolase, EC 3.5.4.19
   H2O + Phosphoribosyl-AMP ⇌ phosphoribosylformiminoaicar-phosphate  (cytosol)
   Genes: peg.112 and peg.648

7. Imidazole-glycerol-3-phosphate synthase, EC 2.4.2.-
   L-Glutamine + phosphoribulosylformimino-AICAR-phosphate → L-Glutamate + H+ + D-erythro-imidazol-glycerol-phosphate + AICAR  (cytosol)
   Genes: peg.649 and peg.651

8. D-erythro-1-(Imidazol-4-yl)glycerol 3-phosphate hydro-lyase, EC 4.2.1.19
   D-erythro-imidazol-glycerol-phosphate → H2O + imidazole acetol-phosphate  (cytosol)
   Genes: peg.653

Genes: peg.1451, peg.112, peg.648, peg.653, peg.1601, peg.4184, peg.1042, peg.1043, peg.649, peg.651

Subsystem: Histidine Biosynthesis